glycolysis I (from glucose 6-phosphate) in an organism or community that the file does not name
Subsystem of output_orthofinder_from_LF82 (PaulineGHG/aucomana), a genome-scale metabolic model of an organism or community that the file does not name. It holds 12 reactions and 16 genes.

1. enolase
   2-phospho-D-glycerate <-> H2O + phosphoenolpyruvate  (cytosol)
   Genes: EC042_2978

2. Pyruvate kinase II
   H+ + phosphoenolpyruvate + ADP -> pyruvate + ATP  (cytosol)
   Genes: (EC042_2021) or (EC042_1843)

3. Phosphoenolpyruvate synthase
   H2O + ATP + pyruvate <-> 2 H+ + phosphate + phosphoenolpyruvate + AMP  (cytosol)
   Genes: EC042_1869

4. phosphoglycerate mutase gpmB
   2-phospho-D-glycerate <-> 3-phospho-D-glycerate  (cytosol)
   Genes: EC042_4892

5. Phosphoglycerate kinase
   3-phospho-D-glycerate + ATP <-> 3-phospho-D-glyceroyl phosphate + ADP  (cytosol)
   Genes: EC042_3135

6. glyceraldehyde-3-phosphate dehydrogenase c
   D-glyceraldehyde 3-phosphate + phosphate + NAD+ <-> H+ + 3-phospho-D-glyceroyl phosphate + NADH  (cytosol)
   Genes: (EC042_1547) or (EC042_1945)

7. phosphoglycerate mutase gpmB
   2-phospho-D-glycerate <-> 3-phospho-D-glycerate  (cytosol)
   Genes: EC042_4892

8. glucose-6-phosphate isomerase
   D-glucopyranose 6-phosphate <-> β-D-fructofuranose 6-phosphate  (cytosol)
   Genes: EC042_4395

9. 6-phosphofructokinase isozyme 2
   ATP + β-D-fructofuranose 6-phosphate -> H+ + ADP + β-D-fructose 1,6-bisphosphate  (cytosol)
   Genes: (EC042_1888) or (EC042_4290)

10. Fructose-bisphosphate aldolase
   β-D-fructose 1,6-bisphosphate <-> glycerone phosphate + D-glyceraldehyde 3-phosphate  (cytosol)
   Genes: (EC042_3134) or (EC042_3768)

11. Triosephosphate isomerase
   D-glyceraldehyde 3-phosphate <-> glycerone phosphate  (cytosol)
   Genes: EC042_4293

12. Fructose-1,6-bisphosphatase class II glpX
   β-D-fructose 1,6-bisphosphate + H2O -> phosphate + β-D-fructofuranose 6-phosphate  (cytosol)
   Genes: (EC042_4710) or (EC042_4299)